One subsystem of TRUNC_070 (petemeng/metagenomics-best-practices), a genome-scale metabolic model of an organism or community that the file does not name: 6 reactions and 3 genes.

reaction | equation | compartment | EC | gene rule | PMID
3-aminopropanal:NAD+ oxidoreductase | 2 H+ + NADH + beta-Alanine <=> H2O + NAD + 3-Aminopropanal | cytosol | 1.2.1.3 | TRUNC_070__k141_48685_4 | -
putrescine:2-oxoglutarate aminotransferase | Putrescine + 2-Oxoglutarate => L-Glutamate + 4-Aminobutanal | cytosol | 2.6.1.82 | TRUNC_070__k141_26498_12 or TRUNC_070__k141_50134_84 | -
4-aminobutanal:NAD+ 1-oxidoreductase | H2O + NAD + 4-Aminobutanal => 2 H+ + NADH + GABA | cytosol | 1.2.1.3 | TRUNC_070__k141_48685_4 | -
rxn05118 | 4-Aminobutanal <=> H2O + 1-Pyrroline | cytosol | 2.6.1.82 | TRUNC_070__k141_26498_12 or TRUNC_070__k141_50134_84 | -
1-pyrroline dehydrogenase | 2 H2O + NAD + 1-Pyrroline => 2 H+ + NADH + GABA | cytosol | 1.2.1.19 | TRUNC_070__k141_48685_4 | -
glutarate-semialdehyde:NAD+ oxidoreductase | H2O + NAD + 5-Oxopentanoate <=> 2 H+ + NADH + Glutarate | cytosol | 1.2.1.20 | TRUNC_070__k141_48685_4 | -

Subsystem: L-lysine degradation X